Biosynthesis of cofactors - Lepidochelys kempii (Atlantic ridley)
KEGG pathway lkp01240
Organism: Lepidochelys kempii (Atlantic ridley) (Eukaryotes > Animals > Reptiles > Testudines)
The steps and any description are KEGG's general ones. This genome's genes are matched to them by orthology.
Only part of this genome's gene assignments is listed here.
Class: Pathway map

## Ubiquinone biosynthesis, eukaryotes, 4-hydroxybenzoate + polyprenyl-PP => ubiquinone (module M00128, complete in this genome)
1. 4-Hydroxybenzoate + all-trans-Polyprenyl diphosphate => 4-Hydroxy-3-polyprenylbenzoate. all-trans-Polyprenyl diphosphate + 4-Hydroxybenzoate <=> 4-Hydroxy-3-polyprenylbenzoate + Diphosphate (R05000, EC 2.5.1.39). Catalysed by 4-hydroxybenzoate polyprenyltransferase: COQ2 (140910189).
2. 4-Hydroxy-3-polyprenylbenzoate => 3,4-Dihydroxy-5-polyprenylbenzoate. Reaction R08770.
3. 3,4-Dihydroxy-5-polyprenylbenzoate => 3-Methoxy-4-hydroxy-5-polyprenylbenzoate. 3,4-Dihydroxy-5-polyprenylbenzoate + S-Adenosyl-L-methionine <=> 3-Methoxy-4-hydroxy-5-polyprenylbenzoate + S-Adenosyl-L-homocysteine (R08771, EC 2.1.1.114). Catalysed by polyprenyldihydroxybenzoate methyltransferase / 3-demethylubiquinol 3-O-methyltransferase: COQ3 (140908874).
4. 3-Methoxy-4-hydroxy-5-polyprenylbenzoate => 2-Polyprenyl-6-methoxyphenol. 3-Methoxy-4-hydroxy-5-polyprenylbenzoate <=> 2-Polyprenyl-6-methoxyphenol + CO2 (R08772, EC 4.1.1.130). Catalysed by 4-hydroxy-3-methoxy-5-polyprenylbenzoate decarboxylase: 140899394.
5. 2-Polyprenyl-6-methoxyphenol => 2-Methoxy-6-all-trans-polyprenyl-1,4-benzoquinol. Reaction R13426.
6. 2-Methoxy-6-all-trans-polyprenyl-1,4-benzoquinol => 5-Methoxy-2-methyl-3-(all-trans-polyprenyl)benzene-1,4-diol. S-Adenosyl-L-methionine + 2-Methoxy-6-all-trans-polyprenyl-1,4-benzoquinol <=> S-Adenosyl-L-homocysteine + 5-Methoxy-2-methyl-3-(all-trans-polyprenyl)benzene-1,4-diol (R09737, EC 2.1.1.201). Catalysed by 2-methoxy-6-polyprenyl-1,4-benzoquinol methylase: COQ5 (140898974).
7. 5-Methoxy-2-methyl-3-(all-trans-polyprenyl)benzene-1,4-diol => 2-Polyprenyl-3-methyl-6-methoxy-1,4-benzoquinone. Reaction R13456.
8. 2-Polyprenyl-3-methyl-6-methoxy-1,4-benzoquinone => 2-Polyprenyl-3-methyl-5-hydroxy-6-methoxy-1,4-benzoquinone. 2-Polyprenyl-3-methyl-6-methoxy-1,4-benzoquinone + NADH + Oxygen <=> 2-Polyprenyl-3-methyl-5-hydroxy-6-methoxy-1,4-benzoquinone + NAD+ + H2O (R13408, EC 1.14.13.253). Catalysed by 3-demethoxyubiquinone 3-hydroxylase (NADH): COQ7 (140918284).
9. 2-Polyprenyl-3-methyl-5-hydroxy-6-methoxy-1,4-benzoquinone => Ubiquinone. 2-Polyprenyl-3-methyl-5-hydroxy-6-methoxy-1,4-benzoquinone + S-Adenosyl-L-methionine <=> Ubiquinone + S-Adenosyl-L-homocysteine (R08781, EC 2.1.1.64). Catalysed by polyprenyldihydroxybenzoate methyltransferase / 3-demethylubiquinol 3-O-methyltransferase: COQ3.

## Ascorbate biosynthesis, animals, glucose-1P => ascorbate (module M00129, complete in this genome)
1. D-Glucose 1-phosphate => UDP-glucose. UTP + D-Glucose 1-phosphate <=> Diphosphate + UDP-glucose (R00289, EC 2.7.7.9). Catalysed by UTP--glucose-1-phosphate uridylyltransferase: UGP2 (140909671).
2. UDP-glucose => UDP-glucuronate. UDP-glucose + H2O + 2 NAD+ <=> UDP-glucuronate + 2 NADH + 2 H+ (R00286, EC 1.1.1.22). Catalysed by UDPglucose 6-dehydrogenase: UGDH (140910672).
3. UDP-glucuronate => beta-D-Glucuronoside. Reaction R01383.
4. beta-D-Glucuronoside => D-Glucuronate. H2O + beta-D-Glucuronoside <=> D-Glucuronate + Alcohol (R01478, EC 3.2.1.31). Catalysed by beta-glucuronidase: GUSB (140899749).
5. D-Glucuronate => L-Gulonate. L-Gulonate + NADP+ <=> D-Glucuronate + NADPH + H+ (R01481, EC 1.1.1.2). Catalysed by alcohol dehydrogenase (NADP+): AKR1A1 (140916352).
6. L-Gulonate => L-Gulono-1,4-lactone. L-Gulono-1,4-lactone + H2O <=> L-Gulonate (R02933, EC 3.1.1.17). Catalysed by gluconolactonase: 140914782, RGN (140914799).
7. L-Gulono-1,4-lactone => Ascorbate. L-Gulono-1,4-lactone + Oxygen <=> L-xylo-Hexulonolactone + Hydrogen peroxide (R03184, EC 1.1.3.8). Catalysed by L-gulonolactone oxidase: 140908446. Then: Ascorbate <=> L-xylo-Hexulonolactone (R00647). Non-enzymatic. Alternatively: L-Gulono-1,4-lactone + Oxygen <=> Ascorbate + Hydrogen peroxide (R10053, EC 1.1.3.8). Catalysed by L-gulonolactone oxidase: 140908446.

## NAD biosynthesis, tryptophan => quinolinate => NAD (module M00912, complete in this genome)
1. L-Tryptophan => L-Formylkynurenine. L-Tryptophan + Oxygen <=> L-Formylkynurenine (R00678, EC 1.13.11.11, 1.13.11.52). Catalysed by tryptophan 2,3-dioxygenase: TDO2 (140910477); indoleamine 2,3-dioxygenase: IDO1 (140903661), IDO2 (140903664).
2. L-Formylkynurenine => L-Kynurenine. Reaction R01959.
3. L-Kynurenine => 3-Hydroxy-L-kynurenine. Reaction R01960.
4. 3-Hydroxy-L-kynurenine => 3-Hydroxyanthranilate. 3-Hydroxy-L-kynurenine + H2O <=> 3-Hydroxyanthranilate + L-Alanine (R02668, EC 3.7.1.3). Catalysed by kynureninase: KYNU (140895521).
5. 3-Hydroxyanthranilate => 2-Amino-3-carboxymuconate semialdehyde. 3-Hydroxyanthranilate + Oxygen <=> 2-Amino-3-carboxymuconate semialdehyde (R02665, EC 1.13.11.6). Catalysed by 3-hydroxyanthranilate 3,4-dioxygenase: HAAO (140908328).
6. 2-Amino-3-carboxymuconate semialdehyde => Quinolinate. Quinolinate + H2O <=> 2-Amino-3-carboxymuconate semialdehyde (R04293). Non-enzymatic.
7. Quinolinate => Nicotinate D-ribonucleotide. Nicotinate D-ribonucleotide + Diphosphate + CO2 <=> Quinolinate + 5-Phospho-alpha-D-ribose 1-diphosphate (R03348, EC 2.4.2.19). Catalysed by nicotinate-nucleotide pyrophosphorylase (carboxylating): QPRT (140913711).
8. Nicotinate D-ribonucleotide => Deamino-NAD+. ATP + Nicotinate D-ribonucleotide <=> Diphosphate + Deamino-NAD+ (R03005, EC 2.7.7.1, 2.7.7.18). Catalysed by nicotinamide mononucleotide adenylyltransferase: NMNAT1 (140899988), NMNAT2 (140915947), NMNAT3 (140917358).
9. Deamino-NAD+ => NAD+. ATP + Deamino-NAD+ + L-Glutamine + H2O <=> AMP + Diphosphate + NAD+ + L-Glutamate (R00257, EC 6.3.5.1). Catalysed by NAD+ synthase (glutamine-hydrolysing): NADSYN1 (140912798).

## Coenzyme A biosynthesis, pantothenate => CoA (module M00120, complete in this genome)
1. Pantothenate => D-4'-Phosphopantothenate. ATP + Pantothenate <=> ADP + D-4'-Phosphopantothenate (R03018, EC 2.7.1.33). Catalysed by type II pantothenate kinase: PANK2 (140910868), PANK1 (140914882), PANK3 (140915739).
2. D-4'-Phosphopantothenate => (R)-4'-Phosphopantothenoyl-L-cysteine. ATP + D-4'-Phosphopantothenate + L-Cysteine <=> AMP + Diphosphate + (R)-4'-Phosphopantothenoyl-L-cysteine (R04230, EC 6.3.2.51). Catalysed by phosphopantothenate---cysteine ligase (ATP): PPCS (140900028).
3. (R)-4'-Phosphopantothenoyl-L-cysteine => Pantetheine 4'-phosphate. (R)-4'-Phosphopantothenoyl-L-cysteine <=> Pantetheine 4'-phosphate + CO2 (R03269, EC 4.1.1.36). Catalysed by phosphopantothenoylcysteine decarboxylase: PPCDC (140894804).
4. Pantetheine 4'-phosphate => Dephospho-CoA. ATP + Pantetheine 4'-phosphate <=> Diphosphate + Dephospho-CoA (R03035, EC 2.7.7.3). Catalysed by phosphopantetheine adenylyltransferase / dephospho-CoA kinase: COASY (140904094).
5. Dephospho-CoA => CoA. ATP + Dephospho-CoA <=> ADP + CoA (R00130, EC 2.7.1.24). Catalysed by phosphopantetheine adenylyltransferase / dephospho-CoA kinase: COASY.

## Molybdenum cofactor biosynthesis, GTP => molybdenum cofactor (module M00880, complete in this genome)
1. GTP => (8S)-3',8-Cyclo-7,8-dihydroguanosine 5'-triphosphate. GTP + S-Adenosyl-L-methionine + Reduced acceptor <=> (8S)-3',8-Cyclo-7,8-dihydroguanosine 5'-triphosphate + 5'-Deoxyadenosine + L-Methionine + Acceptor (R09394, EC 4.1.99.22). Catalysed by GTP 3',8-cyclase / cyclic pyranopterin monophosphate synthase: MOCS1 (140909395).
2. (8S)-3',8-Cyclo-7,8-dihydroguanosine 5'-triphosphate => Precursor Z. (8S)-3',8-Cyclo-7,8-dihydroguanosine 5'-triphosphate + H2O <=> Precursor Z + Diphosphate (R11372, EC 4.6.1.17). Catalysed by GTP 3',8-cyclase / cyclic pyranopterin monophosphate synthase: MOCS1.
3. Precursor Z => Molybdopterin. Precursor Z + 2 Thiocarboxy-[sulfur-carrier protein] <=> Molybdopterin + 2 Sulfur-carrier protein (R09395, EC 2.8.1.12). Catalysed by molybdopterin synthase catalytic subunit: 140911264.
4. Molybdopterin => Adenylated molybdopterin. ATP + Molybdopterin <=> Diphosphate + Adenylated molybdopterin (R09726, EC 2.7.7.75). Catalysed by gephyrin: GPHN (140912937).
5. Adenylated molybdopterin => Molybdoenzyme molybdenum cofactor. Adenylated molybdopterin + Molybdate <=> Molybdoenzyme molybdenum cofactor + AMP + H2O (R09735, EC 2.10.1.1). Catalysed by gephyrin: GPHN.

## Adenine ribonucleotide biosynthesis, IMP => ADP,ATP (module M00049, complete in this genome)
1. IMP => N6-(1,2-Dicarboxyethyl)-AMP. GTP + IMP + L-Aspartate <=> GDP + Orthophosphate + N6-(1,2-Dicarboxyethyl)-AMP (R01135, EC 6.3.4.4). Catalysed by adenylosuccinate synthase: ADSS2 (140909295), ADSS1 (140913423), 140914416.
2. N6-(1,2-Dicarboxyethyl)-AMP => AMP. N6-(1,2-Dicarboxyethyl)-AMP <=> Fumarate + AMP (R01083, EC 4.3.2.2). Catalysed by adenylosuccinate lyase: ADSL (140904591).
3. AMP => ADP. ATP + AMP <=> 2 ADP (R00127, EC 2.7.4.3). Catalysed by adenylate kinase: AK6 (140911399). Alternatively: Nucleoside triphosphate + AMP <=> NDP + ADP (R00333, EC 2.7.4.10). Catalysed by nucleoside-triphosphate--adenylate kinase: AK3 (140911705).
4. ADP => ATP. Reaction R00331.

## Lipoic acid biosynthesis, animals and bacteria, octanoyl-ACP => dihydrolipoyl-H => dihydrolipoyl-E2 (module M00883, complete in this genome)
1. Octanoyl-[acp] => [Glycine cleavage system H]-N6-octanoyl-L-lysine. Octanoyl-[acp] + Glycine cleavage system H <=> [Glycine cleavage system H]-N6-octanoyl-L-lysine + Acyl-carrier protein (R12428, EC 2.3.1.181). Catalysed by lipoyl(octanoyl) transferase 2: LIPT2 (140907645).
2. [Glycine cleavage system H]-N6-octanoyl-L-lysine => Dihydrolipoylprotein. [Glycine cleavage system H]-N6-octanoyl-L-lysine + [Fe-S] cluster scaffold protein carrying a [4Fe-4S]2+ cluster + 2 S-Adenosyl-L-methionine + 2 Reduced [2Fe-2S] ferredoxin + 8 H+ <=> Dihydrolipoylprotein + [Fe-S] cluster scaffold protein + 2 Hydrogen sulfide + 4 Fe2+ + 2 L-Methionine + 2 5'-Deoxyadenosine + 2 Oxidized [2Fe-2S] ferredoxin (R12424, EC 2.8.1.8). Catalysed by lipoyl synthase: LIAS (140910673).
3. Dihydrolipoylprotein => Enzyme N6-(dihydrolipoyl)lysine. Dihydrolipoylprotein + Lipoyl-carrier protein E2 <=> Glycine cleavage system H + Enzyme N6-(dihydrolipoyl)lysine (R12432, EC 2.3.1.204). Catalysed by lipoyltransferase 1: LIPT1 (140914481).

## Glutathione biosynthesis, glutamate => glutathione (module M00118, complete in this genome)
1. L-Glutamate => gamma-L-Glutamyl-L-cysteine. ATP + L-Glutamate + L-Cysteine <=> ADP + Orthophosphate + gamma-L-Glutamyl-L-cysteine (R00894, EC 6.3.2.2). Catalysed by glutamate---cysteine ligase catalytic subunit: GCLC (140908662); glutamate---cysteine ligase regulatory subunit: GCLM (140916066).
2. gamma-L-Glutamyl-L-cysteine => Glutathione. ATP + gamma-L-Glutamyl-L-cysteine + Glycine <=> ADP + Orthophosphate + Glutathione (R00497, EC 6.3.2.3). Catalysed by glutathione synthase: GSS (140897372).

## Heme biosynthesis, plants and bacteria, glutamate => heme (module M00121, partly present)
1. L-Glutamate => L-Glutamyl-tRNA(Glu). tRNA(Glu) + L-Glutamate + ATP <=> L-Glutamyl-tRNA(Glu) + Diphosphate + AMP (R05578, EC 6.1.1.17). Catalysed by glutamyl-tRNA synthetase: EARS2 (140918041); bifunctional glutamyl/prolyl-tRNA synthetase: EPRS1 (140909480).
2. L-Glutamyl-tRNA(Glu) => (S)-4-Amino-5-oxopentanoate. Reaction R04109.
3. (S)-4-Amino-5-oxopentanoate => 5-Aminolevulinate. Reaction R02272.
4. 5-Aminolevulinate => Porphobilinogen. 2 5-Aminolevulinate <=> Porphobilinogen + 2 H2O (R00036, EC 4.2.1.24). Catalysed by porphobilinogen synthase: ALAD (140899258).
5. Porphobilinogen => Hydroxymethylbilane. Reaction R00084.
6. Hydroxymethylbilane => Uroporphyrinogen III. Hydroxymethylbilane <=> Uroporphyrinogen III + H2O (R03165, EC 4.2.1.75). Catalysed by uroporphyrinogen-III synthase: UROS (140914953).
7. Uroporphyrinogen III => Coproporphyrinogen III. Uroporphyrinogen III <=> Coproporphyrinogen III + 4 CO2 (R03197, EC 4.1.1.37). Catalysed by uroporphyrinogen decarboxylase: UROD (140916363).
8. Coproporphyrinogen III => Protoporphyrinogen IX. Coproporphyrinogen III + Oxygen <=> Protoporphyrinogen IX + 2 CO2 + 2 H2O (R03220, EC 1.3.3.3). Catalysed by coproporphyrinogen III oxidase: CPOX (140896294).
9. Protoporphyrinogen IX => Protoporphyrin. Protoporphyrinogen IX + 3 Oxygen <=> Protoporphyrin + 3 Hydrogen peroxide (R03222, EC 1.3.3.4). Catalysed by protoporphyrinogen/coproporphyrinogen III oxidase: PPOX (140902804).
10. Protoporphyrin => Heme. Protoporphyrin + Fe2+ <=> Heme + 2 H+ (R00310, EC 4.98.1.1). Catalysed by protoporphyrin/coproporphyrin ferrochelatase: FECH (140911160).

## Heme biosynthesis, bacteria, glutamyl-tRNA => coproporphyrin III => heme (module M00926, partly present)
1. L-Glutamyl-tRNA(Glu) => (S)-4-Amino-5-oxopentanoate. Reaction R04109.
2. (S)-4-Amino-5-oxopentanoate => 5-Aminolevulinate. Reaction R02272.
3. 5-Aminolevulinate => Porphobilinogen. Reaction R00036 (ALAD), as in step 4 of module M00121.
4. Porphobilinogen => Hydroxymethylbilane. Reaction R00084.
5. Hydroxymethylbilane => Uroporphyrinogen III. Reaction R03165 (UROS), as in step 6 of module M00121.
6. Uroporphyrinogen III => Coproporphyrinogen III. Reaction R03197 (UROD), as in step 7 of module M00121.
7. Coproporphyrinogen III => Coproporphyrin III. Coproporphyrinogen III + 3 Oxygen <=> Coproporphyrin III + 3 Hydrogen peroxide (R04178, EC 1.3.3.15). Catalysed by protoporphyrinogen/coproporphyrinogen III oxidase: PPOX.
8. Coproporphyrin III => Fe-coproporphyrin III. Fe-coproporphyrin III + 2 H+ <=> Coproporphyrin III + Fe2+ (R11329, EC 4.99.1.9). Catalysed by protoporphyrin/coproporphyrin ferrochelatase: FECH.
9. Fe-coproporphyrin III => Heme. Reaction R11522.

## Lipoic acid biosynthesis, plants and bacteria, octanoyl-ACP => dihydrolipoyl-E2/H (module M00881, partly present)
1. Octanoyl-[acp] => [Lipoyl-carrier protein E2]-N6-octanoyl-L-lysine. Octanoyl-[acp] + Lipoyl-carrier protein E2 <=> [Lipoyl-carrier protein E2]-N6-octanoyl-L-lysine + Acyl-carrier protein (R12427, EC 2.3.1.181). Catalysed by lipoyltransferase 1: LIPT1.
2. [Lipoyl-carrier protein E2]-N6-octanoyl-L-lysine => Enzyme N6-(dihydrolipoyl)lysine. [Lipoyl-carrier protein E2]-N6-octanoyl-L-lysine + [Fe-S] cluster scaffold protein carrying a [4Fe-4S]2+ cluster + 2 S-Adenosyl-L-methionine + 2 Reduced [2Fe-2S] ferredoxin + 8 H+ <=> Enzyme N6-(dihydrolipoyl)lysine + [Fe-S] cluster scaffold protein + 2 Hydrogen sulfide + 4 Fe2+ + 2 L-Methionine + 2 5'-Deoxyadenosine + 2 Oxidized [2Fe-2S] ferredoxin (R12423, EC 2.8.1.8). Catalysed by lipoyl synthase: LIAS.
3. From the substrate of step 1: Octanoyl-[acp] => [Glycine cleavage system H]-N6-octanoyl-L-lysine. Reaction R12428 (LIPT2), as in step 1 of module M00883.
4. [Glycine cleavage system H]-N6-octanoyl-L-lysine => Dihydrolipoylprotein. Reaction R12424 (LIAS), as in step 2 of module M00883.

## Pyrimidine ribonucleotide biosynthesis, UMP => UDP/UTP,CDP/CTP (module M00052, partly present)
1. UMP <=> UDP. ATP + UMP <=> ADP + UDP (R00158, EC 2.7.4.14). Catalysed by UMP-CMP kinase: CMPK1 (140916310).
2. UDP <=> UTP. Reaction R00156.
3. UTP => CTP. ATP + UTP + Ammonia <=> ADP + Orthophosphate + CTP (R00571, EC 6.3.4.2). Catalysed by CTP synthase: CTPS1 (140900591), CTPS2 (140915700). Alternatively: ATP + UTP + L-Glutamine + H2O <=> ADP + Orthophosphate + CTP + L-Glutamate (R00573, EC 6.3.4.2). Catalysed by CTP synthase: CTPS1, CTPS2.
4. CTP <=> CDP. Reaction R00570.

## C1-unit interconversion, eukaryotes (module M00141, partly present)
1. Tetrahydrofolate => 5,10-Methylenetetrahydrofolate. 5,10-Methylenetetrahydrofolate + Glycine + H2O <=> Tetrahydrofolate + L-Serine (R00945, EC 2.1.2.1). Catalysed by glycine hydroxymethyltransferase: SHMT1 (140918109).
2. 5,10-Methylenetetrahydrofolate <=> 5,10-Methenyltetrahydrofolate. Reaction R01220 or R01218.
3. 5,10-Methenyltetrahydrofolate <=> 10-Formyltetrahydrofolate. Reaction R01655.
4. 10-Formyltetrahydrofolate => Tetrahydrofolate. Tetrahydrofolate + Formate + ATP <=> ADP + Orthophosphate + 10-Formyltetrahydrofolate (R00943, EC 6.3.4.3). Catalysed by monofunctional C1-tetrahydrofolate synthase, mitochondrial: MTHFD1L (140909118).

## Further reactions
* Malonyl-[acp] methyl ester => 3-Ketoglutaryl-[acp] methyl ester. Malonyl-[acp] methyl ester + Malonyl-[acyl-carrier protein] <=> 3-Ketoglutaryl-[acp] methyl ester + CO2 + Acyl-carrier protein (R10115, EC 2.3.1.179). Catalysed by 3-oxoacyl-[acyl-carrier-protein] synthase II: OXSM (140907449).
* Glutaryl-[acp] methyl ester => 3-Ketopimeloyl-[acp] methyl ester. Glutaryl-[acp] methyl ester + Malonyl-[acyl-carrier protein] <=> 3-Ketopimeloyl-[acp] methyl ester + CO2 + Acyl-carrier protein (R10119, EC 2.3.1.179). Catalysed by 3-oxoacyl-[acyl-carrier-protein] synthase II: OXSM.
* Riboflavin => FMN. ATP + Riboflavin <=> ADP + FMN (R00549, EC 2.7.1.26). Catalysed by riboflavin kinase: RFK (140911655).
* FMN => FAD. ATP + FMN <=> Diphosphate + FAD (R00161, EC 2.7.7.2). Catalysed by FAD synthetase: FLAD1 (140902621).
* Cob(II)yrinate a,c diamide => Adenosyl cobyrinate a,c diamide. 2 ATP + 2 Cob(II)yrinate a,c diamide + [Reduced NADPH---hemoprotein reductase] <=> 2 Triphosphate + 2 Adenosyl cobyrinate a,c diamide + [Oxidized NADPH---hemoprotein reductase] (R12184, EC 2.5.1.17). Catalysed by cob(I)alamin adenosyltransferase: MMAB (140898923).
* D-Mannose 6-phosphate <=> D-Mannose 1-phosphate (R01818, EC 5.4.2.8). Catalysed by phosphomannomutase: PMM1 (140904879), PMM2 (140918351).
* D-Mannose 1-phosphate => GDP-mannose. GTP + D-Mannose 1-phosphate <=> Diphosphate + GDP-mannose (R00885, EC 2.7.7.13). Catalysed by mannose-1-phosphate guanylyltransferase: GMPPA (140895355), GMPPB (140914578).
* Glycine => 5-Aminolevulinate. Succinyl-CoA + Glycine <=> 5-Aminolevulinate + CoA + CO2 (R00830, EC 2.3.1.37). Catalysed by 5-aminolevulinate synthase: ALAS2 (140901988), ALAS1 (140914502).
* Dihydropteroate => Dihydrofolate. ATP + Dihydropteroate + L-Glutamate <=> ADP + Orthophosphate + Dihydrofolate (R02237, EC 6.3.2.17). Catalysed by folylpolyglutamate synthase: FPGS (140899356).
* Dihydrofolate <=> Tetrahydrofolate. Tetrahydrofolate + NAD+ <=> Dihydrofolate + NADH + H+ (R00936, EC 1.5.1.3). Catalysed by dihydrofolate reductase: DHFR (140911405).
* Dihydrofolate <=> Tetrahydrofolate. Tetrahydrofolate + NADP+ <=> Dihydrofolate + NADPH + H+ (R00939, EC 1.5.1.3). Catalysed by dihydrofolate reductase: DHFR.
* 2-Oxo-3-hydroxy-4-phosphobutanoate <=> O-Phospho-4-hydroxy-L-threonine. O-Phospho-4-hydroxy-L-threonine + 2-Oxoglutarate <=> 2-Oxo-3-hydroxy-4-phosphobutanoate + L-Glutamate (R05085, EC 2.6.1.52). Catalysed by phosphoserine aminotransferase: PSAT1 (140911644).
* Pyridoxine phosphate => Pyridoxal phosphate. Pyridoxine phosphate + Oxygen <=> Hydrogen peroxide + Pyridoxal phosphate (R00278, EC 1.4.3.5). Catalysed by pyridoxamine 5'-phosphate oxidase: PNPO (140904079).
* Thiamin monophosphate => Thiamine. Thiamin monophosphate + H2O <=> Thiamine + Orthophosphate (R02135, EC 3.1.3.1). Catalysed by alkaline phosphatase: 140916854.
* Thiamine => Thiamin diphosphate. ATP + Thiamine <=> AMP + Thiamin diphosphate (R00619, EC 2.7.6.2). Catalysed by thiamine pyrophosphokinase: TPK1 (140907265).
* (S)-Dihydroorotate => Orotate. (S)-Dihydroorotate + Quinone <=> Orotate + Hydroquinone (R01868, EC 1.3.5.2). Catalysed by dihydroorotate dehydrogenase: DHODH (140896475).
* Orotate + 5-Phospho-alpha-D-ribose 1-diphosphate => Orotidine 5'-phosphate. Orotidine 5'-phosphate + Diphosphate <=> Orotate + 5-Phospho-alpha-D-ribose 1-diphosphate (R01870, EC 2.4.2.10). Catalysed by uridine monophosphate synthetase: UMPS (140895455).
* Orotidine 5'-phosphate => UMP. Orotidine 5'-phosphate <=> UMP + CO2 (R00965, EC 4.1.1.23). Catalysed by uridine monophosphate synthetase: UMPS.
* L-Valine <=> 3-Methyl-2-oxobutanoic acid. L-Valine + 2-Oxoglutarate <=> 3-Methyl-2-oxobutanoic acid + L-Glutamate (R01214, EC 2.6.1.42). Catalysed by branched-chain amino acid aminotransferase: BCAT1 (140900705).
* 3-Aminopropanal => beta-Alanine. 3-Aminopropanal + NAD+ + H2O <=> beta-Alanine + NADH + H+ (R00904, EC 1.2.1.3). Catalysed by aldehyde dehydrogenase (NAD+): ALDH2 (140898484), ALDH3A2 (140899688).
* 7,8-Dihydroneopterin 3'-triphosphate => 7,8-Dihydroneopterin. 7,8-Dihydroneopterin 3'-triphosphate + 3 H2O <=> 7,8-Dihydroneopterin + 3 Orthophosphate (R04620, EC 3.1.3.1). Catalysed by alkaline phosphatase: 140916854.
* Phylloquinol => Vitamin K1 epoxide. Gla protein + Vitamin K1 epoxide + H2O <=> Gla protein precursor + Phylloquinol + CO2 + Oxygen (R05144, EC 4.1.1.90). Catalysed by vitamin K-dependent gamma-carboxylase: GGCX (140903610).
* Vitamin K1 epoxide => Phylloquinone. Phylloquinone + Oxidized dithiothreitol + H2O <=> Vitamin K1 epoxide + Dithiothreitol (R03511, EC 1.17.4.4). Catalysed by vitamin-K-epoxide reductase (warfarin-sensitive): VKORC1L1 (140899750), 140912336.
* Phylloquinone => Phylloquinol. Phylloquinone + NADH + H+ <=> Phylloquinol + NAD+ (R03816, EC 1.6.5.2). Catalysed by NAD(P)H dehydrogenase (quinone): NQO1 (140896509).
* Heme => Heme O. Heme + H2O + trans,trans-Farnesyl diphosphate <=> Heme O + Diphosphate (R07411, EC 2.5.1.141). Catalysed by heme o synthase: COX10 (140898332).
* GTP => 7,8-Dihydroneopterin 3'-triphosphate. GTP + H2O <=> 7,8-Dihydroneopterin 3'-triphosphate + Formate (R00424, EC 3.5.4.16). Catalysed by GTP cyclohydrolase IA: 140909558, GCH1 (140913509).
* 7,8-Dihydroneopterin 3'-triphosphate => 6-Pyruvoyltetrahydropterin. 7,8-Dihydroneopterin 3'-triphosphate <=> 6-Pyruvoyltetrahydropterin + Triphosphate (R04286, EC 4.2.3.12). Catalysed by 6-pyruvoyltetrahydropterin/6-carboxytetrahydropterin synthase: PTS (140901622).
* 6-Pyruvoyltetrahydropterin => Tetrahydrobiopterin. Tetrahydrobiopterin + 2 NADP+ <=> 6-Pyruvoyltetrahydropterin + 2 NADPH + 2 H+ (R08208, EC 1.1.1.153). Catalysed by sepiapterin reductase: SPR (140913093).
* Menaquinol => 2,3-Epoxymenaquinone. 2,3-Epoxymenaquinone + Gla protein + H2O <=> Menaquinol + Gla protein precursor + CO2 + Oxygen (R09991, EC 4.1.1.90). Catalysed by vitamin K-dependent gamma-carboxylase: GGCX.
* 2,3-Epoxymenaquinone => Menaquinone. 2,3-Epoxymenaquinone + Dithiothreitol <=> Menaquinone + Oxidized dithiothreitol + H2O (R09992, EC 1.17.4.4). Catalysed by vitamin-K-epoxide reductase (warfarin-sensitive): VKORC1L1, 140912336.
* Menaquinone => Menaquinol. Menaquinone + H+ + NADH <=> Menaquinol + NAD+ (R02964, EC 1.6.5.2). Catalysed by NAD(P)H dehydrogenase (quinone): NQO1.
* NAD+ => NADP+. ATP + NAD+ <=> ADP + NADP+ (R00104, EC 2.7.1.23). Catalysed by NAD+ kinase: NADK (140899990), NADK2 (140911208).
* Dihydrofolate <=> Folate. Dihydrofolate + NAD+ <=> Folate + NADH + H+ (R02235, EC 1.5.1.3). Catalysed by dihydrofolate reductase: DHFR.
* Folate => Tetrahydrofolate. Tetrahydrofolate + 2 NAD+ <=> Folate + 2 NADH + 2 H+ (R00937, EC 1.5.1.3). Catalysed by dihydrofolate reductase: DHFR.
* Tetrahydrofolate <=> THF-L-glutamate. ATP + Tetrahydrofolate + L-Glutamate <=> ADP + Orthophosphate + THF-L-glutamate (R00942, EC 6.3.2.17). Catalysed by folylpolyglutamate synthase: FPGS.
* Folate => Tetrahydrofolate. Tetrahydrofolate + 2 NADP+ <=> Folate + 2 NADPH + 2 H+ (R00940, EC 1.5.1.3). Catalysed by dihydrofolate reductase: DHFR.
* Dihydrofolate <=> Folate. Dihydrofolate + NADP+ <=> Folate + NADPH + H+ (R02236, EC 1.5.1.3). Catalysed by dihydrofolate reductase: DHFR.
* Enzyme N6-(dihydrolipoyl)lysine <=> Enzyme N6-(lipoyl)lysine. Enzyme N6-(dihydrolipoyl)lysine + NAD+ <=> Enzyme N6-(lipoyl)lysine + NADH + H+ (R07618, EC 1.8.1.4). Catalysed by dihydrolipoyl dehydrogenase: DLD (140905325).
* beta-Carotene => Retinal. beta-Carotene + Oxygen <=> 2 Retinal (R00032, EC 1.13.11.63). Catalysed by beta-carotene 15,15'-dioxygenase: BCO1 (140896354).
* Pyridoxal <=> Pyridoxal phosphate. Pyridoxal phosphate + H2O <=> Pyridoxal + Orthophosphate (R00173, EC 3.1.3.74). Catalysed by pyridoxal phosphatase: PDXP (140903868); pyridoxal phosphate phosphatase PHOSPHO2: PHOSPHO2 (140895625).
* Pyridoxal <=> Pyridoxal phosphate. ATP + Pyridoxal <=> ADP + Pyridoxal phosphate (R00174, EC 2.7.1.35). Catalysed by pyridoxine kinase: PDXK (140917127).
* L-Methionine => S-Adenosyl-L-methionine. Orthophosphate + Diphosphate + S-Adenosyl-L-methionine <=> ATP + L-Methionine + H2O (R00177, EC 2.5.1.6). Catalysed by S-adenosylmethionine synthetase: MAT2A (140903611), MAT1A (140914726), MAT2B (140915732).
* Nicotinate => Nicotinate D-ribonucleotide. Nicotinate D-ribonucleotide + Diphosphate + ADP + Orthophosphate <=> Nicotinate + 5-Phospho-alpha-D-ribose 1-diphosphate + ATP + H2O + H+ (R01724, EC 6.3.4.21). Catalysed by nicotinate phosphoribosyltransferase: NAPRT (140906289).
* Cob(I)alamin => Cobamide coenzyme. ATP + Cob(I)alamin <=> Triphosphate + Cobamide coenzyme (R01492, EC 2.5.1.17). Catalysed by cob(I)alamin adenosyltransferase: MMAB.
* Pyridoxine <=> Pyridoxine phosphate. ATP + Pyridoxine <=> ADP + Pyridoxine phosphate (R01909, EC 2.7.1.35). Catalysed by pyridoxine kinase: PDXK.
* Pyridoxine <=> Pyridoxine phosphate. Pyridoxine + Orthophosphate <=> Pyridoxine phosphate + H2O (R01911, EC 3.1.3.74). Catalysed by pyridoxal phosphatase: PDXP; pyridoxal phosphate phosphatase PHOSPHO2: PHOSPHO2.
* Retinol <=> Retinal. Retinol + NAD+ <=> Retinal + NADH + H+ (R02124, EC 1.1.1.105). Catalysed by 17beta-estradiol 17-dehydrogenase / all-trans-retinol dehydrogenase (NAD+) / 3alpha(17beta)-hydroxysteroid dehydrogenase (NAD+): 140901094.
* L-Cysteine => [Enzyme]-S-sulfanylcysteine. [Enzyme]-cysteine + L-Cysteine <=> [Enzyme]-S-sulfanylcysteine + L-Alanine (R07460, EC 2.8.1.7). Catalysed by cysteine desulfurase: NFS1 (140897392).
* Retinol <=> Retinal. Retinol + NADP+ <=> Retinal + NADPH + H+ (R08379, EC 1.1.1.300). Catalysed by short-chain dehydrogenase/reductase 3: DHRS3 (140900078); retinol dehydrogenase 12: 140912946.
* 7,8-Dihydrobiopterin => Tetrahydrobiopterin. Tetrahydrobiopterin + NADP+ <=> 7,8-Dihydrobiopterin + NADPH + H+ (R11765, EC 1.5.1.3). Catalysed by dihydrofolate reductase: DHFR.
* THF-polyglutamate <=> THF-polyglutamate. ATP + THF-polyglutamate(n) + L-Glutamate <=> ADP + Orthophosphate + THF-polyglutamate(n+1) (R04241, EC 6.3.2.17). Catalysed by folylpolyglutamate synthase: FPGS.
* THF-polyglutamate => Tetrahydrofolate. THF-polyglutamate + (n-1) H2O <=> Tetrahydrofolate + (n-1) L-Glutamate (R04242, EC 3.4.19.9). Catalysed by gamma-glutamyl hydrolase: GGH (140906673).

## Modules complete in this genome
* Ubiquinone biosynthesis, eukaryotes, 4-hydroxybenzoate + polyprenyl-PP => ubiquinone (M00128)
* Ascorbate biosynthesis, animals, glucose-1P => ascorbate (M00129)
* Adenine ribonucleotide biosynthesis, IMP => ADP,ATP (M00049)
* Glutathione biosynthesis, glutamate => glutathione (M00118)
* Coenzyme A biosynthesis, pantothenate => CoA (M00120)
* Tetrahydrobiopterin biosynthesis, GTP => BH4 (M00842)
* Lipoic acid biosynthesis, eukaryotes, octanoyl-ACP => dihydrolipoyl-H (M00882)
* Lipoic acid biosynthesis, animals and bacteria, octanoyl-ACP => dihydrolipoyl-H => dihydrolipoyl-E2 (M00883)
* Molybdenum cofactor biosynthesis, GTP => molybdenum cofactor (M00880)
* NAD biosynthesis, tryptophan => quinolinate => NAD (M00912)
